De Novo Triacylglycerol Biosynthesis TG(i-20:0/i-14:0/20:0) (SMP0040426, PW041330)

Organism: Homo sapiens
Category: Metabolic

Summary:
A triglyceride (TG, triacylglycerol, TAG, or triacylglyceride) is an ester derived from glycerol and three fatty acids. Triglycerides are the main constituents of body fat in humans and other animals, as well as vegetable fat. They are also present in the blood to enable the bidirectional transference of adipose fat and blood glucose from the liver, and are a major component of human skin oils. (Wikipedia) De novo biosynthesis of triglycerides is also known as the phosphatidic acid pathway, and it is mainly associated with the liver and adipose tissue. All membrane-localized enzymes are coloured dark green in the image. First, dihydroxyacetone phosphate (or glycerone phosphate) from glycolysis is used by the cytosolic enzyme glycerol-3-phosphate dehydrogenase [NAD(+)] to synthesize sn-glycerol 3-phosphate. Second, the mitochondrial outer membrane enzyme glycerol-3-phosphate acyltransferase esterifies an acyl-group to the sn-1 position of sn-glycerol 3-phosphate to form 1-acyl-sn-glycerol 3-phosphate (lysophosphatidic acid or LPA). The next three steps are localized to the endoplasmic reticulum membrane. The enzyme 1-acyl-sn-glycerol-3-phosphate acyltransferase converts LPA into phosphatidic acid (1,2-diacyl-sn-glycerol 3-phosphate) by esterifying an acyl-group to the sn-2 position of the glycerol backbone. Next, magnesium-dependent phosphatidate phosphatase catalyzes the conversion of phosphatidic acid into diacylglycerol. Last, the enzyme diacylglycerol O-acyltransferase synthesizes triacylglycerol from diacylglycerol and a fatty acyl-CoA.

Proteins:
Glycerol-3-phosphate acyltransferase 1, mitochondrial (GPAM, Q9HCL2); Glycerol-3-phosphate dehydrogenase [NAD(+)], cytoplasmic (GPD1, P21695); 1-acyl-sn-glycerol-3-phosphate acyltransferase alpha (AGPAT1, Q99943); Diacylglycerol O-acyltransferase 1 (DGAT1, O75907); Phosphatidate phosphatase LPIN1 (LPIN1, Q14693)

Metabolites:
Coenzyme A; DG(i-20:0/i-14:0/0:0); Dihydroxyacetone phosphate; Eicosanoyl-CoA; Glycerol 3-phosphate; Hydrogen Ion; Isoeicosanoyl-CoA; Isotetradecanoyl-CoA; LPA(i-20:0/0:0); NAD; NADH; PA(i-20:0/i-14:0); Phosphate; TG(i-20:0/i-14:0/20:0); Water

Reactions:
1. NADH + Dihydroxyacetone phosphate + Hydrogen Ion => NAD + Glycerol 3-phosphate; catalysed by Glycerol-3-phosphate dehydrogenase [NAD(+)], cytoplasmic (GPD1)
2. Isoeicosanoyl-CoA + Glycerol 3-phosphate => Coenzyme A + LPA(i-20:0/0:0); catalysed by Glycerol-3-phosphate acyltransferase 1, mitochondrial (GPAM)
3. LPA(i-20:0/0:0) + Isotetradecanoyl-CoA => Coenzyme A + PA(i-20:0/i-14:0); catalysed by 1-acyl-sn-glycerol-3-phosphate acyltransferase alpha (AGPAT1)
4. Water + PA(i-20:0/i-14:0) => Phosphate + DG(i-20:0/i-14:0/0:0); catalysed by Phosphatidate phosphatase LPIN1 (LPIN1)
5. Eicosanoyl-CoA + DG(i-20:0/i-14:0/0:0) => Coenzyme A + TG(i-20:0/i-14:0/20:0); catalysed by Diacylglycerol O-acyltransferase 1 (DGAT1)

Linked pathways:
Glycolysis via Dihydroxyacetone phosphate

References:
PMID 18238778, PMID 21873652, PMID 16214399, PMID 8944226, PMID 24549054, PMID 7772607, PMID 14702039, PMID 17974005